De Novo Triacylglycerol Biosynthesis TG(a-21:0/17:0/i-15:0) (SMP0038059, PW038963)

Organism: Homo sapiens
Category: Metabolic

Description:
A triglyceride (TG, triacylglycerol, TAG, or triacylglyceride) is an ester derived from glycerol and three fatty acids. Triglycerides are the main constituents of body fat in humans and other animals, as well as vegetable fat. They are also present in the blood to enable the bidirectional transference of adipose fat and blood glucose from the liver, and are a major component of human skin oils. (Wikipedia) De novo biosynthesis of triglycerides is also known as the phosphatidic acid pathway, and it is mainly associated with the liver and adipose tissue. All membrane-localized enzymes are coloured dark green in the image. First, dihydroxyacetone phosphate (or glycerone phosphate) from glycolysis is used by the cytosolic enzyme glycerol-3-phosphate dehydrogenase [NAD(+)] to synthesize sn-glycerol 3-phosphate. Second, the mitochondrial outer membrane enzyme glycerol-3-phosphate acyltransferase esterifies an acyl-group to the sn-1 position of sn-glycerol 3-phosphate to form 1-acyl-sn-glycerol 3-phosphate (lysophosphatidic acid or LPA). The next three steps are localized to the endoplasmic reticulum membrane. The enzyme 1-acyl-sn-glycerol-3-phosphate acyltransferase converts LPA into phosphatidic acid (1,2-diacyl-sn-glycerol 3-phosphate) by esterifying an acyl-group to the sn-2 position of the glycerol backbone. Next, magnesium-dependent phosphatidate phosphatase catalyzes the conversion of phosphatidic acid into diacylglycerol. Last, the enzyme diacylglycerol O-acyltransferase synthesizes triacylglycerol from diacylglycerol and a fatty acyl-CoA.

Proteins:
Glycerol-3-phosphate acyltransferase 1, mitochondrial (GPAM, Q9HCL2); Glycerol-3-phosphate dehydrogenase [NAD(+)], cytoplasmic (GPD1, P21695); 1-acyl-sn-glycerol-3-phosphate acyltransferase alpha (AGPAT1, Q99943); Diacylglycerol O-acyltransferase 1 (DGAT1, O75907); Phosphatidate phosphatase LPIN1 (LPIN1, Q14693)

Metabolites:
Anteisoheneicosanoyl-CoA; Coenzyme A; DG(a-21:0/17:0/0:0); Dihydroxyacetone phosphate; Glycerol 3-phosphate; Heptadecanoyl-CoA; Hydrogen Ion; Isopentadecanoyl-CoA; LPA(a-21:0/0:0); NAD; NADH; PA(a-21:0/17:0); Phosphate; TG(a-21:0/17:0/i-15:0); Water

Reactions:
1. NADH + Dihydroxyacetone phosphate + Hydrogen Ion => NAD + Glycerol 3-phosphate; enzyme: Glycerol-3-phosphate dehydrogenase [NAD(+)], cytoplasmic (GPD1)
2. Anteisoheneicosanoyl-CoA + Glycerol 3-phosphate => Coenzyme A + LPA(a-21:0/0:0); enzyme: Glycerol-3-phosphate acyltransferase 1, mitochondrial (GPAM)
3. Heptadecanoyl-CoA + LPA(a-21:0/0:0) => Coenzyme A + PA(a-21:0/17:0); enzyme: 1-acyl-sn-glycerol-3-phosphate acyltransferase alpha (AGPAT1)
4. Water + PA(a-21:0/17:0) => DG(a-21:0/17:0/0:0) + Phosphate; enzyme: Phosphatidate phosphatase LPIN1 (LPIN1)
5. Isopentadecanoyl-CoA + DG(a-21:0/17:0/0:0) => Coenzyme A + TG(a-21:0/17:0/i-15:0); enzyme: Diacylglycerol O-acyltransferase 1 (DGAT1)

Linked pathways:
Glycolysis via Dihydroxyacetone phosphate

References:
PMID 18238778, PMID 21873652, PMID 16214399, PMID 8944226, PMID 24549054, PMID 7772607, PMID 14702039, PMID 17974005